A KEGG organism pathway
Organism: Bacillus amyloliquefaciens TA208 (Prokaryotes > Bacteria > Bacilli > Bacillus)
Derived from the reference map by orthology, which does not show that the pathway is active here.

Reaction sequence 1:
1. L-Aspartate => 4-Phospho-L-aspartate. ATP + L-Aspartate <=> ADP + 4-Phospho-L-aspartate (R00480, EC 2.7.2.4). Catalysed by aspartate kinase: dapG (BAMTA208_08760), yclM (BAMTA208_01760), lysC (BAMTA208_13985).
2. 4-Phospho-L-aspartate => L-Aspartate 4-semialdehyde. L-Aspartate 4-semialdehyde + Orthophosphate + NADP+ <=> 4-Phospho-L-aspartate + NADPH + H+ (R02291, EC 1.2.1.11). Catalysed by aspartate-semialdehyde dehydrogenase: asd (BAMTA208_08765).
3. L-Aspartate 4-semialdehyde <=> L-Homoserine. L-Homoserine + NAD+ <=> L-Aspartate 4-semialdehyde + NADH + H+ (R01773, EC 1.1.1.3). Catalysed by homoserine dehydrogenase: hom (BAMTA208_16335). Alternatively: L-Homoserine + NADP+ <=> L-Aspartate 4-semialdehyde + NADPH + H+ (R01775, EC 1.1.1.3). Catalysed by homoserine dehydrogenase: hom.
4. L-Homoserine => O-Phospho-L-homoserine. ATP + L-Homoserine <=> ADP + O-Phospho-L-homoserine (R01771, EC 2.7.1.39). Catalysed by homoserine kinase: thrB (BAMTA208_16325).
5. O-Phospho-L-homoserine => L-Threonine. O-Phospho-L-homoserine + H2O <=> L-Threonine + Orthophosphate (R01466, EC 4.2.3.1). Catalysed by threonine synthase: thrC (BAMTA208_16330).

Reaction sequence 2:
1. Choline => Betaine aldehyde. Choline + NAD+ <=> Betaine aldehyde + NADH + H+ (R08557, EC 1.1.1.1). Catalysed by choline dehydrogenase: gbsB (BAMTA208_15135). Alternatively: Choline + NADP+ <=> Betaine aldehyde + NADPH + H+ (R08558, EC 1.1.1.1). Catalysed by choline dehydrogenase: gbsB.
2. Betaine aldehyde => Betaine. Betaine aldehyde + NAD+ + H2O <=> Betaine + NADH + 2 H+ (R02565, EC 1.2.1.8). Catalysed by betaine-aldehyde dehydrogenase: gbsA (BAMTA208_15140). Alternatively: Betaine aldehyde + NADP+ + H2O <=> Betaine + NADPH + 2 H+ (R02566, EC 1.2.1.8). Catalysed by betaine-aldehyde dehydrogenase: gbsA.

Reaction sequence 3:
1. 3-Phospho-D-glycerate <=> 3-Phosphonooxypyruvate. 3-Phospho-D-glycerate + NAD+ <=> 3-Phosphonooxypyruvate + NADH + H+ (R01513, EC 1.1.1.95). Catalysed by D-3-phosphoglycerate dehydrogenase / 2-oxoglutarate reductase: yoaD (BAMTA208_07670), serA (BAMTA208_05420).
2. 3-Phosphonooxypyruvate <=> O-Phospho-L-serine. O-Phospho-L-serine + 2-Oxoglutarate <=> 3-Phosphonooxypyruvate + L-Glutamate (R04173, EC 2.6.1.52). Catalysed by phosphoserine aminotransferase: serC (BAMTA208_04710).
3. O-Phospho-L-serine => L-Serine. O-Phospho-L-serine + H2O <=> L-Serine + Orthophosphate (R00582, EC 3.1.3.3). Catalysed by phosphoserine phosphatase: ysaA (BAMTA208_14210).

Reaction sequence 4:
1. Glycine + Lipoylprotein <=> [Protein]-S8-aminomethyldihydrolipoyllysine + CO2 (R03425, EC 1.4.4.2). Catalysed by glycine cleavage system P protein (glycine dehydrogenase) subunit 1: gcvPA (BAMTA208_12625); glycine cleavage system P protein (glycine dehydrogenase) subunit 2: gcvPB (BAMTA208_12620).
2. [Protein]-S8-aminomethyldihydrolipoyllysine + Tetrahydrofolate <=> Dihydrolipoylprotein + 5,10-Methylenetetrahydrofolate + Ammonia (R04125, EC 2.1.2.10). Catalysed by glycine cleavage system T protein (aminomethyltransferase): gcvT (BAMTA208_12630).
3. Dihydrolipoylprotein => Lipoylprotein. Dihydrolipoylprotein + NAD+ <=> Lipoylprotein + NADH + H+ (R03815, EC 1.8.1.4). Catalysed by dihydrolipoyl dehydrogenase: acoL (BAMTA208_03760), lpdV (BAMTA208_12335), pdhD (BAMTA208_09840).
4. From the substrate of step 2: Glycine + Tetrahydrofolate => Ammonia + 5,10-Methylenetetrahydrofolate. Glycine + Tetrahydrofolate + NAD+ <=> 5,10-Methylenetetrahydrofolate + Ammonia + CO2 + NADH + H+ (R01221, EC 1.4.1.27). Catalysed by glycine cleavage system P protein (glycine dehydrogenase) subunit 1: gcvPA; glycine cleavage system P protein (glycine dehydrogenase) subunit 2: gcvPB; dihydrolipoyl dehydrogenase: acoL, lpdV, pdhD; glycine cleavage system T protein (aminomethyltransferase): gcvT; glycine cleavage system H protein: yusH (BAMTA208_16595).

Further reactions:
  Glycine <=> L-Serine. 5,10-Methylenetetrahydrofolate + Glycine + H2O <=> Tetrahydrofolate + L-Serine (R00945, EC 2.1.2.1). Catalysed by glycine hydroxymethyltransferase: glyA (BAMTA208_18690).
  L-Serine => Pyruvate. L-Serine <=> Pyruvate + Ammonia (R00220, EC 4.3.1.17, 4.3.1.19). Catalysed by L-serine dehydratase: sdaAA (BAMTA208_09215), sdaAB (BAMTA208_09220); threonine dehydratase: ilvA (BAMTA208_07110).
  L-Cystathionine <=> L-Cysteine. L-Cystathionine + H2O <=> L-Cysteine + Ammonia + 2-Oxobutanoate (R01001, EC 4.4.1.1). Catalysed by cystathionine gamma-lyase / homocysteine desulfhydrase: mccB (BAMTA208_13370).
  Glycine <=> L-2-Amino-3-oxobutanoic acid. Acetyl-CoA + Glycine <=> CoA + L-2-Amino-3-oxobutanoic acid (R00371, EC 2.3.1.29). Catalysed by glycine C-acetyltransferase: kbl (BAMTA208_08640).
  L-Threonine => 2-Oxobutanoate. L-Threonine <=> 2-Oxobutanoate + Ammonia (R00996, EC 4.3.1.19). Catalysed by threonine dehydratase: ilvA.
  L-Threonine => L-2-Amino-3-oxobutanoic acid. L-Threonine + NAD+ <=> L-2-Amino-3-oxobutanoic acid + NADH + H+ (R01465, EC 1.1.1.103). Catalysed by threonine 3-dehydrogenase: tdh (BAMTA208_08645).
  L-Serine <=> D-Serine (R00589, EC 5.1.1.10). Catalysed by amino-acid racemase: racX (BAMTA208_02390).
  D-Serine <=> Pyruvate. D-Serine <=> Pyruvate + Ammonia (R00221, EC 4.3.1.18). Catalysed by D-serine dehydratase: dsdA (BAMTA208_12175).
  L-Serine => Phosphatidylserine. CDP-diacylglycerol + L-Serine <=> CMP + Phosphatidylserine (R01800, EC 2.7.8.8). Catalysed by CDP-diacylglycerol---serine O-phosphatidyltransferase: pssA (BAMTA208_01090).
  L-Serine => L-Tryptophan. L-Serine + Indoleglycerol phosphate <=> L-Tryptophan + D-Glyceraldehyde 3-phosphate + H2O (R02722, EC 4.2.1.20). Catalysed by tryptophan synthase alpha chain: trpA (BAMTA208_05650); tryptophan synthase beta chain: trpB (BAMTA208_05645).
  D-Glycerate <=> Hydroxypyruvate. D-Glycerate + NAD+ <=> Hydroxypyruvate + NADH + H+ (R01388, EC 1.1.1.81). Catalysed by glyoxylate/hydroxypyruvate/2-ketogluconate reductase: yvcT (BAMTA208_17605).
  D-Glycerate <=> Hydroxypyruvate. D-Glycerate + NADP+ <=> Hydroxypyruvate + NADPH + H+ (R01392, EC 1.1.1.79, 1.1.1.81). Catalysed by glyoxylate/hydroxypyruvate/2-ketogluconate reductase: yvcT.
  D-Glycerate => 2-Phospho-D-glycerate. D-Glycerate + ATP <=> 2-Phospho-D-glycerate + ADP (R08572, EC 2.7.1.165). Catalysed by glycerate 2-kinase: glxK (BAMTA208_00065).
  2-Phospho-D-glycerate <=> 3-Phospho-D-glycerate (R01518, EC 5.4.2.12). Catalysed by 2,3-bisphosphoglycerate-independent phosphoglycerate mutase: pgm (BAMTA208_17270).

The pathway described above: Glycine, serine and threonine metabolism - Bacillus amyloliquefaciens TA208
KEGG pathway baz00260
Class: Metabolism > Amino acid metabolism

Modules complete in this genome:
  Serine biosynthesis, glycerate-3P => serine (M00020)
  Threonine biosynthesis, aspartate => homoserine => threonine (M00018)
  Betaine biosynthesis, choline => betaine (M00555)
  Glycine cleavage system (M00621)
